Lactobacillus plantarum strain Nizo2535 (Tjmoutinho/Lactobacillus): Folate biosynthesis
Organism: Lactiplantibacillus plantarum
10 reactions and 8 genes.
The model file names no subsystems; reactions are grouped by the subsystem or pathway that their identifiers have in BiGG, VMH, KEGG or MetaCyc, so a group may be only a fragment of its pathway.

reaction | equation | compartment | EC | gene rule | PMID
rxn02504_c: 2-amino-4-hydroxy-6-(D-erythro-1,2,3-trihydroxypropyl)-7,8-dihydropteridine glycolaldehyde-lyase | Dihydroneopterin <-> Glycolaldehyde + 6-hydroxymethyl dihydropterin | cytosol | 4.1.2.25 | 1590_._207_._peg_._1010 | -
rxn02503_c: ATP:2-amino-4-hydroxy-6-hydroxymethyl-7,8-dihydropteridine 6'-pyrophosphotransferase | ATP + 6-hydroxymethyl dihydropterin <-> AMP + H+ + 2-Amino-4-hydroxy-6-hydroxymethyl-7-8-dihydropteridinediphosphate | cytosol | 2.7.6.3 | 1590_._207_._peg_._1009 | -
rxn02201_c: 2-amino-4-hydroxy-6-hydroxymethyl-7,8-dihydropteridine-diphosphate:4-aminobenzoate 2-amino-4-hydroxydihydropteridine-6-methenyltransferase | ABEE + 2-Amino-4-hydroxy-6-hydroxymethyl-7-8-dihydropteridinediphosphate -> PPi + H+ + Dihydropteroate | cytosol | 2.5.1.15 | 1590_._207_._peg_._1005 or 1590_._207_._peg_._2673 | -
rxn02200_c: 2-amino-4-hydroxy-6-hydroxymethyl-7,8-dihydropteridine:4-aminobenzoate 2-amino-4-hydroxydihydropteridine-6-methenyltransferase | ABEE + 6-hydroxymethyl dihydropterin <-> H2O + Dihydropteroate | cytosol | 2.5.1.15 | 1590_._207_._peg_._1005 or 1590_._207_._peg_._2673 | -
rxn01603_c: 7,8-dihydropteroate:L-glutamate ligase (ADP-forming) | ATP + L-Glutamate + Dihydropteroate -> ADP + Phosphate + H+ + Dihydrofolate | cytosol | 6.3.2.12, 6.3.2.17 | (1590_._207_._peg_._1007 or 1590_._207_._peg_._1629) and (1590_._207_._peg_._1007 or 1590_._207_._peg_._1629) | -
rxn00302_c: GTP 8,9-hydrolase | H2O + GTP -> Formamidopyrimidine nucleoside triphosphate | cytosol | 3.5.4.16 | 1590_._207_._peg_._1008 or 1590_._207_._peg_._2429 | -
rxn03419_c: formamidopyrimidine nucleoside triphosphate amidohydrolase | H2O + Formamidopyrimidine nucleoside triphosphate <-> Formate + H+ + 2,5-Diaminopyrimidine nucleoside triphosphate | cytosol | 3.5.4.16 | 1590_._207_._peg_._1008 or 1590_._207_._peg_._2429 | -
rxn03421_c: 2,5-Diaminopyrimidine nucleoside triphosphate mutase | 2,5-Diaminopyrimidine nucleoside triphosphate <-> 2,5-Diamino-6-(5'-triphosphoryl-3',4'-trihydroxy-2'-oxopentyl)- amino-4-oxopyrimidine | cytosol | 3.5.4.16 | 1590_._207_._peg_._1008 or 1590_._207_._peg_._2429 | -
rxn03174_c: 2-Amino-4-hydroxy-6-(erythro-1,2,3-trihydroxypropyl) dihydropteridine triphosphate hydrolase | 2,5-Diamino-6-(5'-triphosphoryl-3',4'-trihydroxy-2'-oxopentyl)- amino-4-oxopyrimidine -> H2O + 7,8-Dihydroneopterin 3'-triphosphate | cytosol | 3.5.4.16 | 1590_._207_._peg_._1008 or 1590_._207_._peg_._2429 | -
rxn00689_c: Tetrahydrofolate:L-glutamate gamma-ligase (ADP-forming) | ATP + L-Glutamate + Tetrahydrofolate -> ADP + Phosphate + H+ + THF-L-glutamate | cytosol | 6.3.2.17 | (1590_._207_._peg_._1007 or 1590_._207_._peg_._1629) and (1590_._207_._peg_._1007 or 1590_._207_._peg_._1629) | -